One subsystem of Shewanella_baltica_S14_bc11__testmultiplegenomes_RAST_fbamodel_SEED_model (TheMEMOLab/SalmonMicrobialGenomeAtlas_SMGA), a genome-scale metabolic model of Shewanella baltica: 5 reactions and 4 genes.
The model file names no subsystems; reactions are grouped by the subsystem or pathway that their identifiers have in BiGG, VMH, KEGG or MetaCyc, so a group may be only a fragment of its pathway.

1. 1,4-dihydroxy-2-naphthoate octaprenyltransferase, EC 2.5.1.74
   1-4-Dihydroxy-2-naphthoate + Farnesylfarnesylgeraniol => CO2 + PPi + 2-Demethylmenaquinol 8  (cytosol_0)
   Genes: Shewanella_baltica_S14_bc11__testmultiplegenomes.RAST.CDS.1533

2. S-adenosylmethione:2-demthylmenaquinole methyltransferase (menaquinone 8), EC 2.1.1.163
   S-Adenosyl-L-methionine + 2-Demethylmenaquinol 8 <=> S-Adenosyl-homocysteine + H+ + Menaquinol 8  (cytosol_0)
   Genes: Shewanella_baltica_S14_bc11__testmultiplegenomes.RAST.CDS.4147

3. 5 demethylubiquinone 8 methyltransferase, EC 2.1.1.64
   S-Adenosyl-L-methionine + 2-Octaprenyl-3-methyl-5-hydroxy-6-methoxy-1,4-benzoquinol <=> S-Adenosyl-homocysteine + H+ + Ubiquinol-8  (cytosol_0)
   Genes: Shewanella_baltica_S14_bc11__testmultiplegenomes.RAST.CDS.2325

4. 2-Octaprenyl-6-methoxy-benzoquinol methylase, EC 2.1.1.201
   S-Adenosyl-L-methionine + 2-Octaprenyl-6-methoxy-1,4-benzoquinol <=> S-Adenosyl-homocysteine + H+ + 2-Octaprenyl3-methyl-6-methoxy- 1,4-benzoquinol  (cytosol_0)
   Genes: Shewanella_baltica_S14_bc11__testmultiplegenomes.RAST.CDS.4147

5. GTP 7,8-8,9-dihydrolase, EC 3.5.4.16
   H2O + GTP => Formate + H+ + 7,8-Dihydroneopterin 3'-triphosphate  (cytosol_0)
   Genes: Shewanella_baltica_S14_bc11__testmultiplegenomes.RAST.CDS.4198

Genes: Shewanella_baltica_S14_bc11__testmultiplegenomes.RAST.CDS.1533, Shewanella_baltica_S14_bc11__testmultiplegenomes.RAST.CDS.2325, Shewanella_baltica_S14_bc11__testmultiplegenomes.RAST.CDS.4198, Shewanella_baltica_S14_bc11__testmultiplegenomes.RAST.CDS.4147

Subsystem: superpathway of chorismate metabolism